One subsystem of AGORA2 Escherichia coli KTE21, a genome-scale metabolic model of Escherichia coli KTE21, version 2.01: 22 reactions and 41 genes.

1. aspartate kinase, irreversible
   L-aspartate + ATP → 4-Phospho-L-aspartate + ADP  (cytosol)
   Genes: 1169340.3.208.peg or 1169340.3.5101.peg or 1169340.3.5187.peg

2. aspartate-semialdehyde dehydrogenase, EC 1.2.1.11
   L-Aspartate 4-semialdehyde + Nicotinamide adenine dinucleotide phosphate + hydrogenphosphate ⇌ 4-Phospho-L-aspartate + proton + Nicotinamide adenine dinucleotide phosphate - reduced  (cytosol)
   Genes: 1169340.3.3219_2.peg or 1169340.3.4465_2.peg

3. choline dehydrogenase, EC 1.1.1.-, 1.1.1.1
   Choline + Nicotinamide adenine dinucleotide → betaine aldehyde + proton + Nicotinamide adenine dinucleotide - reduced  (cytosol)
   Genes: (WE9_RS10105 or WP_001521934.1) or (WE9_RS06790 or WE9_RS03005 or WE9_RS10015 or WE9_RS00675 or WE9_RS13045 or WP_001058802.1)

4. betaine-aldehyde dehydrogenase, EC 1.2.1.8
   betaine aldehyde + Water + Nicotinamide adenine dinucleotide → glycine betaine + 2 proton + Nicotinamide adenine dinucleotide - reduced  (cytosol)
   Genes: WE9_RS10100

5. betaine-aldehyde dehydrogenase, EC 1.2.1.8
   betaine aldehyde + Water + Nicotinamide adenine dinucleotide phosphate → glycine betaine + 2 proton + Nicotinamide adenine dinucleotide phosphate - reduced  (cytosol)
   Genes: WE9_RS10100

6. homoserine dehydrogenase (NADH), EC 1.1.1.3
   L-homoserine + Nicotinamide adenine dinucleotide ⇌ L-Aspartate 4-semialdehyde + proton + Nicotinamide adenine dinucleotide - reduced  (cytosol)
   Genes: 1169340.3.208_1.peg or 1169340.3.5101_1.peg

7. homoserine dehydrogenase (NADPH), EC 1.1.1.3
   L-homoserine + Nicotinamide adenine dinucleotide phosphate ⇌ L-Aspartate 4-semialdehyde + proton + Nicotinamide adenine dinucleotide phosphate - reduced  (cytosol)
   Genes: 1169340.3.208.peg or 1169340.3.5101.peg

8. homoserine kinase, EC 2.7.1.39
   ATP + L-homoserine → ADP + proton + O-phosphonato-L-homoserine(2-)  (cytosol)
   Genes: 1169340.3.209_6.peg

9. Threonine Synthase, EC 4.2.3.1
   Water + O-phosphonato-L-homoserine(2-) → hydrogenphosphate + L-threonine  (cytosol)
   Genes: 1169340.3.210.peg

10. Threonine aldolase
   L-threonine → Acetaldehyde + Glycine  (cytosol)
   Genes: 1169340.3.1249.peg

11. glycine-cleavage complex, EC 1.4.4.2
   Glycine + proton + Lipoylprotein → S-Aminomethyldihydrolipoylprotein + Carbon dioxide  (cytosol)
   Genes: WE9_RS16970

12. glycine cleavage complex, EC 2.1.2.10
   S-Aminomethyldihydrolipoylprotein + 5,6,7,8-Tetrahydrofolate → Dihydrolipolprotein + 5,10-Methylenetetrahydrofolate + Ammonium  (cytosol)
   Genes: (WE9_RS16965 and WE9_RS16960) or (WP_001521042.1 or WE9_RS18790)

13. glycine-cleavage complex, EC 1.8.1.4
   Dihydrolipolprotein + Nicotinamide adenine dinucleotide → proton + Lipoylprotein + Nicotinamide adenine dinucleotide - reduced  (cytosol)
   Genes: WE9_RS24440 or (WE9_RS16965 and WE9_RS16970) or (WE9_RS16965 and unknown genes

14. Glycine Hydroxymethyltransferase, Reversible, EC 2.1.2.1
   L-serine + 5,6,7,8-Tetrahydrofolate ⇌ Glycine + Water + 5,10-Methylenetetrahydrofolate  (cytosol)
   Genes: 1169340.3.3451.peg

15. glycine C-acetyltransferase, EC 2.3.1.29
   Acetyl-CoA + Glycine ⇌ L-2-amino-3-oxobutanoic acid + Coenzyme A  (cytosol)
   Genes: 1169340.3.4007_5.peg or 1169340.3.4686_4.peg

16. L-threonine dehydrogenase, EC 1.1.1.103
   Nicotinamide adenine dinucleotide + L-threonine → L-2-amino-3-oxobutanoic acid + proton + Nicotinamide adenine dinucleotide - reduced  (cytosol)
   Genes: 1169340.3.4685.peg

17. L-Threonine Deaminase, EC 4.3.1.19
   L-threonine → 2-Oxobutanoate + Ammonium  (cytosol)
   Genes: 1169340.3.4154_2.peg or 1169340.3.4917_3.peg

18. O-carbamoyl-L-serine ammonia-lyase (decarboxylating; pyruvate-forming)
   Water + proton + O-Carbamoyl-L-serine ⇌ Carbon dioxide + 2 Ammonium + Pyruvate  (cytosol)
   Genes: WP_000626404.1

19. 3-Phospho-D-glycerateNAD+ 2-oxidoreductase, EC 1.1.1.95
   3-Phospho-D-glycerate + Nicotinamide adenine dinucleotide ⇌ 3-phosphonatooxypyruvate(3-) + proton + Nicotinamide adenine dinucleotide - reduced  (cytosol)
   Genes: 1169340.3.1408.peg or 1169340.3.3672.peg

20. Phosphoserine Transaminase, EC 2.6.1.52
   3-phosphonatooxypyruvate(3-) + L-glutamate → 2-Oxoglutarate + O-Phospho-L-serine  (cytosol)
   Genes: 1169340.3.1284_2.peg

21. Phosphoserine Phosphatase (L-Serine), EC 3.1.3.3
   Water + O-Phospho-L-serine → hydrogenphosphate + L-serine  (cytosol)
   Genes: 1169340.3.192_4.peg or 1169340.3.3461_6.peg

22. d_Serine deaminase, EC 4.3.1.18
   D-serine → Ammonium + Pyruvate  (cytosol)
   Genes: WP_001521644.1 or WE9_RS12520 or WP_001520962.1 or WE9_RS19490

Genes: 1169340.3.3219_2.peg, 1169340.3.4465_2.peg, 1169340.3.208.peg, 1169340.3.5101.peg, 1169340.3.5187.peg, WE9_RS10100, WE9_RS10105, WP_001521934.1, WE9_RS06790, WE9_RS03005, WE9_RS10015, WE9_RS00675, WE9_RS13045, WP_001058802.1, WE9_RS16970, WE9_RS16965, WE9_RS16960, WP_001521042.1, WE9_RS18790, WE9_RS24440, 1169340.3.3451.peg, 1169340.3.4007_5.peg, 1169340.3.4686_4.peg, 1169340.3.208_1.peg, 1169340.3.5101_1.peg, 1169340.3.209_6.peg, WP_000626404.1, 1169340.3.1408.peg, 1169340.3.3672.peg, 1169340.3.1284_2.peg, 1169340.3.192_4.peg, 1169340.3.3461_6.peg, WP_001521644.1, WE9_RS12520, WP_001520962.1, WE9_RS19490, 1169340.3.1249.peg, 1169340.3.4685.peg, 1169340.3.4154_2.peg, 1169340.3.4917_3.peg, 1169340.3.210.peg

Subsystem: Glycine, serine, alanine, and threonine metabolism